LUCA_WC (jnsturgis/LUCA_model), a genome-scale metabolic model of an organism or community that the file does not name: subsystems with one or two reactions
The model file names no subsystems; reactions are grouped by the subsystem or pathway that their identifiers have in BiGG, VMH, KEGG or MetaCyc, so a group may be only a fragment of its pathway.

biotin biosynthesis II
- L-Lysine + 8-Amino-7-oxononanoate ⇌ L-2-Aminoadipate 6-semialdehyde + 7,8-Diaminononanoate in the compartment i. KEGG R10699 (EC 2.6.1.105), no gene assigned.

Fatty acid biosynthesis
- ATP + Acetyl-CoA + HCO3- + H+ ⇌ ADP + Orthophosphate + Malonyl-CoA in the compartment i. KEGG R00742 (EC 6.4.1.2), no gene assigned.
- Malonyl-CoA + Acyl-carrier protein ⇌ CoA + Malonyl-[acp] in the compartment i. KEGG R01626 (EC 2.3.1.39), no gene assigned.

Nitrogen metabolism
- CO2 + H2O ⇌ HCO3- + H+ in the compartment i. KEGG R10092 (EC 4.2.1.1), no gene assigned.

Glutathione metabolism
- 2-Oxoglutarate + CO2 + NADPH + H+ ⇌ Isocitrate + NADP+ in the compartment i. KEGG R00267 (EC 1.1.1.42), no gene assigned.

beta-Alanine metabolism
- L-Aspartate → beta-Alanine + CO2 in the compartment i. KEGG R00489 (EC 4.1.1.11), no gene assigned.
- ATP + (R)-Pantoate + beta-Alanine → AMP + Diphosphate + Pantothenate in the compartment i. KEGG R02473 (EC 6.3.2.1), no gene assigned.

superpathway of branched chain amino acid biosynthesis
- (S)-2-Acetolactate + NADPH + H+ → (R)-2,3-Dihydroxy-3-methylbutanoate + NADP+ in the compartment i. KEGG R04439 (EC 1.1.1.86), no gene assigned.

Butirosin and neomycin biosynthesis
- FMN + NADH + H+ → Reduced FMN + NAD+ in the compartment i. KEGG R05705 (EC 1.5.1.36), no gene assigned.
- FMN + NADPH + H+ → Reduced FMN + NADP+ in the compartment i. KEGG R05706 (EC 1.5.1.38), no gene assigned.

aminopropanol phosphate biosynthesis II
- L-2-Amino-3-oxobutanoic acid → Aminoacetone + CO2 in the compartment i. KEGG R03758 (EC 1.1.1.381), no gene assigned.

molybdenum cofactor biosynthesis
- ATP + Molybdopterin ⇌ Diphosphate + Adenylated molybdopterin in the compartment i. KEGG R09726 (EC 2.7.7.75), no gene assigned.
- Adenylated molybdopterin + Molybdate ⇌ Molybdoenzyme molybdenum cofactor + AMP + H2O in the compartment i. KEGG R09735 (EC 2.10.1.1), no gene assigned.

heterolactic fermentation
- 6-Phospho-D-gluconate + NAD+ ⇌ D-Ribulose 5-phosphate + CO2 + NADH + H+ in the compartment i. KEGG R10221 (EC 1.1.1.343), no gene assigned.

Phenylalanine metabolism
- Phenylpyruvate + L-Glutamate ⇌ L-Phenylalanine + 2-Oxoglutarate in the compartment i. KEGG R00694 (EC 2.6.1.1), no gene assigned.

pyridoxal 5'-phosphate biosynthesis II
- D-Ribose 5-phosphate + D-Glyceraldehyde 3-phosphate + L-Glutamine → Pyridoxal phosphate + L-Glutamate + 3 H2O + Orthophosphate in the compartment i. KEGG R10089 (EC 4.3.3.6), no gene assigned.

Ubiquinone and other terpenoid-quinone biosynthesis
- Chorismate → 4-Hydroxybenzoate + Pyruvate in the compartment i. KEGG R01302 (EC 4.1.3.40), no gene assigned.
- 3-(4-Hydroxyphenyl)pyruvate + L-Glutamate ⇌ L-Tyrosine + 2-Oxoglutarate in the compartment i. KEGG R00734 (EC 2.6.1.1), no gene assigned.

Tyrosine metabolism
- L-Tyrosine → Tyramine + CO2 in the compartment i. KEGG R00736, no gene assigned.

Taurine and hypotaurine metabolism
- Acetyl-CoA + Orthophosphate ⇌ CoA + Acetyl phosphate in the compartment i. KEGG R00230 (EC 2.3.1.8), no gene assigned.
- ADP + Acetyl phosphate ⇌ ATP + Acetate in the compartment i. KEGG R00315 (EC 2.7.2.1), no gene assigned.

EICOSANOID METABOLISM
- CDP di oleoyl glycerol + Glycerol 3 phosphate + H+ ⇌ Orthophosphate + CMP + di oleoyl phosphatidyl glycerol in the compartment i. Phosphatidyl glyerol synthase (EC 2.7.8.5), no gene assigned.

Lipid & Cell Wall Metabolism
- geranyl geranyl pyrophosphate + Glycerol 1 phosphate → Geranylgeranylglycerol phosphate + Diphosphate in the compartment i. Geranylgeranylglycerolphosphate synthase (EC 2.5.1.41), no gene assigned.
- geranyl geranyl pyrophosphate + Geranylgeranylglycerol phosphate → di geranylgeranylglycerol phosphate + Diphosphate in the compartment i. digeranylgeranylglycerolphosphate synthase, no gene assigned.